AGORA2 Escherichia coli KTE119: Glycolysis/gluconeogenesis
Organism: Escherichia coli KTE119
39 reactions and 67 genes.

reaction | equation | compartment | EC | gene rule | PMID
6-phospho-beta-glucosidase | H2O + Salicin 6-phosphate -> 2-(Hydroxymethyl)phenol + D-Glucose 6-phosphate | cytosol | 3.2.1.86 | WP_001568948.1 or A1Y7_RS06985 or A1Y7_RS02910 or WP_001514525.1 or WP_001544046.1 | -
alpha-D-Glucose 6-phosphate ketol-isomerase | D-Glucose 6-phosphate <-> beta-D-glucose 6-phosphate | cytosol | 5.3.1.9 | WP_000789986.1 or A1Y7_RS01475 | -
beta-D-Glucose 6-phosphate ketol-isomerase | beta-D-glucose 6-phosphate <-> D-Fructose 6-phosphate | cytosol | 5.3.1.9 | WP_000789986.1 or A1Y7_RS01475 | -
Phosphofructokinase | ATP + D-Fructose 6-phosphate -> ADP + D-Fructose 1,6-bisphosphate + H+ | cytosol | 2.7.1.11 | 1182710.3.2356_23.peg or 1182710.3.4651_22.peg | -
Fructose-Bisphosphate Aldolase | D-Fructose 1,6-bisphosphate <-> Dihydroxyacetone phosphate + Glyceraldehyde 3-phosphate | cytosol | 4.1.2.13 | 1182710.3.2740_4.peg or 1182710.3.3607_5.peg | -
Triose-Phosphate Isomerase | Dihydroxyacetone phosphate <-> Glyceraldehyde 3-phosphate | cytosol | 5.3.1.1 | 1182710.3.4654_45.peg | -
Glyceraldehyde-3-Phosphate Dehydrogenase | Glyceraldehyde 3-phosphate + NAD+ + phosphate <-> 3-Phospho-D-glyceroyl phosphate + H+ + NADH | cytosol | 1.2.1.12, 1.2.1.59 | 1182710.3.1943_11.peg | -
Acylphosphatase | 3-Phospho-D-glyceroyl phosphate + H2O -> 3-Phospho-D-glycerate + H+ + phosphate | cytosol | 3.6.1.7 | A1Y7_RS17035 | -
Phosphoglycerate Kinase | 3-Phospho-D-glycerate + ATP <-> 3-Phospho-D-glyceroyl phosphate + ADP | cytosol | 2.7.2.3 | 1182710.3.3608_30.peg | -
Diphosphoglyceromutase | 3-Phospho-D-glyceroyl phosphate <-> 2,3-bisphosphonato-D-glycerate(5-) + H+ | cytosol | 5.4.2.4 | A1Y7_RS11330 or A1Y7_RS11235 | -
Phosphoglycerate Mutase | D-Glycerate 2-phosphate <-> 3-Phospho-D-glycerate | cytosol | 5.4.2.1, 5.4.2.11, 5.4.2.12 | 1182710.3.1207_33.peg or 1182710.3.366_33.peg or 1182710.3.4348_34.peg | -
Fructose-Bisphosphatase | D-Fructose 1,6-bisphosphate + H2O -> D-Fructose 6-phosphate + phosphate | cytosol | 3.1.3.11 | 1182710.3.216_8.peg or 1182710.3.3612_10.peg or 1182710.3.4660_10.peg | -
Glucose-6-Phosphate Isomerase | D-Glucose 6-phosphate <-> D-Fructose 6-phosphate | cytosol | 5.3.1.9 | 1182710.3.4758_27.peg | -
phosphoglucomutase | beta D-Glucose 1-phosphate <-> beta-D-glucose 6-phosphate | cytosol | 5.4.2.2 | (A1Y7_RS15115 or WP_001568823.1) or (A1Y7_RS15115 or WP_001568823.1) | -
Phosphoglucomutase | D-Glucose 1-phosphate <-> D-Glucose 6-phosphate | cytosol | 5.4.2.2, 5.4.2.5, 5.4.2.8 | (A1Y7_RS18585 or WP_001297249.1) or (WP_001568823.1 or A1Y7_RS15115) | -
Salicin 6 phosphate glucohydrolase | H2O + Salicin 6-phosphate -> 2-(Hydroxymethyl)phenol + beta-D-glucose 6-phosphate | cytosol | 3.2.1.86 | A1Y7_RS07940 or (A1Y7_RS02910 or WP_001514525.1 or A1Y7_RS06985 or WP_001568948.1 or WP_001544046.1) or (A1Y7_RS02910 or WP_001514525.1 or WP_001568948.1 or A1Y7_RS06985 or WP_001544046.1) | -
Arbutin 6-phosphate glucohydrolase | Arbutin 6-phosphate + H2O -> D-Glucose 6-phosphate + Hydroquinone | cytosol | 3.2.1.86 | WP_001544046.1 or WP_001568948.1 or A1Y7_RS06985 or A1Y7_RS02910 or WP_001514525.1 | -
Arbutin 6-phosphate glucohydrolase | Arbutin 6-phosphate + H2O -> beta-D-glucose 6-phosphate + Hydroquinone | cytosol | 3.2.1.86 | A1Y7_RS07940 or (WP_001544046.1 or WP_001514525.1 or A1Y7_RS02910 or WP_001568948.1 or A1Y7_RS06985) or (WP_001544046.1 or A1Y7_RS06985 or WP_001568948.1 or WP_001514525.1 or A1Y7_RS02910) | -
alpha-D-Hexose 1-phosphate 1,6-phosphomutase | alpha-D-Hexose 1-phosphate <-> alpha-D-Hexose 6-phosphate | cytosol | - | WP_001568823.1 or A1Y7_RS15115 | -
alcohol dehydrogenase (ethanol) | Ethanol + NAD+ <-> Acetaldehyde + H+ + NADH | cytosol | 1.1.1.1, 1.1.1.71 | (A1Y7_RS20185 or WP_001058802.1 or A1Y7_RS22825 or A1Y7_RS15790 or A1Y7_RS03565 or A1Y7_RS14485) or (A1Y7_RS15790 or A1Y7_RS20185 or WP_001058802.1 or A1Y7_RS22825 or A1Y7_RS14485 or A1Y7_RS03565) | -
Aldehyde Dehydrogenase (Acetaldehyde, NAD) | Acetaldehyde + H2O + NAD+ -> Acetate + 2 H+ + NADH | cytosol | 1.2.1.3, 1.2.1.5 | WP_071600004.1 or WP_000153502.1 or WP_001569260.1 or WP_001075690.1 or WP_000115944.1 | -
Acetyl Coenzyme A Synthetase | Acetate + ATP + CoA -> Acetyl-CoA + AMP + Diphosphate | cytosol | 6.2.1.1 | WP_000078239.1 or A1Y7_RS23815 | -
pyruvate dehydrogenase (dihydrolipoamide) reversible | S-Acetyldihydrolipoamide + CoA <-> Acetyl-CoA + dihydrolipoamide | cytosol | 2.3.1.12 | A1Y7_RS21725 | -
pyruvate dehydrogenase (dihydrolipoamide dehydrogenase) | dihydrolipoamide + NAD+ -> H+ + lipoamide + NADH | cytosol | 1.8.1.4 | A1Y7_RS21720 or A1Y7_RS21720 or A1Y7_RS20280 | -
aldehyde dehydrogenase D glyceraldehyde NAD | D-Glyceraldehyde + H2O + NAD+ -> D-glycerate + 2 H+ + NADH | cytosol | - | WP_000115944.1 or WP_071600004.1 or WP_000153502.1 or WP_001569260.1 or WP_001075690.1 | -
6-phospho-beta-glucosidase | 6-Phospho-beta-D-glucosyl-(1,4)-D-glucose + H2O -> D-Glucose 6-phosphate + D-glucose | cytosol | 3.2.1.86 | (WP_001544046.1 or WP_001514525.1 or A1Y7_RS02910 or A1Y7_RS06985 or WP_001568948.1) or (WP_001568948.1 or A1Y7_RS06985 or WP_001514525.1 or A1Y7_RS02910 or WP_001544046.1) | -
aldose 1-epimerase (glucose), reversible | beta D-glucose <-> D-glucose | cytosol | 5.1.3.3 | (WP_001295268.1 or A1Y7_RS18280) or A1Y7_RS18265 | -
Hexokinase (D-Glucose:ATP) | ATP + D-glucose -> ADP + D-Glucose 6-phosphate + H+ | cytosol | 2.7.1.1, 2.7.1.2 | WP_000170346.1 or A1Y7_RS09390 | -
Enolase | D-Glycerate 2-phosphate <-> H2O + Phosphoenolpyruvate | cytosol | 4.2.1.11 | 1182710.3.3445_3.peg | -
Pyruvate Kinase | ADP + H+ + Phosphoenolpyruvate -> ATP + Pyruvate | cytosol | 2.7.1.40 | 1182710.3.2307_36.peg or 1182710.3.2497_36.peg | -
L-Lactate Dehydrogenase | L-lactate + NAD+ <-> H+ + NADH + Pyruvate | cytosol | 1.1.1.27 | A1Y7_RS03465 or A1Y7_RS03465 | -
phosphoenolpyruvate synthase | ATP + H2O + Pyruvate -> AMP + 2 H+ + Phosphoenolpyruvate + phosphate | cytosol | 2.7.9.2 | WP_000069375.1 or A1Y7_RS12930 | -
fructose-1-phosphate kinase | ATP + D-Fructose 1-phosphate -> ADP + D-Fructose 1,6-bisphosphate + H+ | cytosol | 2.7.1.56 | ((WP_000091263.1 or A1Y7_RS10675) and unknown gene) or (A1Y7_RS18275 or WP_000053415.1) | -
Glucose-1-phosphatase, irreversible | D-Glucose 1-phosphate + H2O -> D-glucose + phosphate | cytosol | - | A1Y7_RS16870 | -
glucose-1-phosphate adenylyltransferase | ATP + D-Glucose 1-phosphate + H+ -> ADP alpha-D-glucoside(2-) + Diphosphate | cytosol | 2.7.7.27 | unknown gene and (WP_000253975.1 or A1Y7_RS04355) | -
ATPD-glucose 6-phosphotransferase | ATP + beta D-glucose -> ADP + beta-D-glucose 6-phosphate + H+ | cytosol | 2.7.1.1 | WP_000170346.1 or A1Y7_RS09390 | -
3-Phospho-D-erythronate hydro-lyase | 3-Phospho-D-erythronate <-> H2O + Phosphoenol-4-deoxy-3-tetrulosonate | cytosol | - | A1Y7_RS10210 or WP_001515640.1 | -
Phosphofructokinase | ATP + D-Tagatose 6-phosphate -> ADP + H+ + D-Tagatose 1,6-biphosphate | cytosol | 2.7.1.11 | (unknown gene and (WP_000091263.1 or A1Y7_RS10675)) or A1Y7_RS02005 or (A1Y7_RS18275 or WP_000053415.1) | -
phosphoglucose isomerase | Kanosamine 6-phosphate <-> Aminofructose 6-phosphate | cytosol | - | WP_001569195.1 | -

Genes: WP_001568948.1, A1Y7_RS06985, A1Y7_RS02910, WP_001514525.1, WP_001544046.1, A1Y7_RS07940, WP_000078239.1, A1Y7_RS23815, A1Y7_RS17035, WP_001568823.1, A1Y7_RS15115, A1Y7_RS20185, WP_001058802.1, A1Y7_RS22825, A1Y7_RS15790, A1Y7_RS03565, A1Y7_RS14485, WP_071600004.1, WP_000153502.1, WP_001569260.1, WP_001075690.1, WP_000115944.1, A1Y7_RS11330, A1Y7_RS11235, 1182710.3.3445_3.peg, 1182710.3.2740_4.peg, 1182710.3.3607_5.peg, 1182710.3.216_8.peg, 1182710.3.3612_10.peg, 1182710.3.4660_10.peg, WP_000091263.1, A1Y7_RS10675, A1Y7_RS18275, WP_000053415.1, A1Y7_RS16870, WP_000789986.1, A1Y7_RS01475, WP_001295268.1, A1Y7_RS18280, A1Y7_RS18265, 1182710.3.1943_11.peg, WP_000253975.1, A1Y7_RS04355, WP_000170346.1, A1Y7_RS09390, A1Y7_RS03465, A1Y7_RS21725, A1Y7_RS21720, A1Y7_RS20280, A1Y7_RS10210, WP_001515640.1, 1182710.3.2356_23.peg, 1182710.3.4651_22.peg, A1Y7_RS02005, 1182710.3.4758_27.peg, 1182710.3.3608_30.peg, WP_001569195.1, 1182710.3.1207_33.peg, 1182710.3.366_33.peg, 1182710.3.4348_34.peg, A1Y7_RS18585, WP_001297249.1, WP_000069375.1, A1Y7_RS12930, 1182710.3.2307_36.peg, 1182710.3.2497_36.peg, 1182710.3.4654_45.peg